One subsystem of Path2Models BMID000000140781, a genome-scale metabolic model of Desulfobacterium autotrophicum (strain ATCC 43914 / DSM 3382 / HRM2): 34 reactions and 64 genes.
The model assigns no subsystems; reactions are grouped by the KEGG pathway of their KEGG reaction, so a group may be only a fragment of its pathway. Arrows are two-way because the pipeline did not curate directions.

reaction | equation | compartment | EC | gene rule | PMID
ATP:L-aspartate 4-phosphotransferase | ATP + L-aspartate(1-) <-> 4-phosphonato-L-aspartic acid(2-) + ADP | intracellular | 2.7.2.4 | HRM2_35870 or HRM2_45800 or MetaCyc_GHLR_3585_MONOMER or MetaCyc_GHLR_4577_MONOMER | -
L-Aspartate-4-semialdehyde:NADP+ oxidoreductase (phosphorylating) | H(+) + 4-phosphonato-L-aspartic acid(2-) + NADPH <-> L-aspartate 4-semialdehyde + NADP(+) + phosphate | intracellular | 1.2.1.11 | HRM2_29180 or MetaCyc_GHLR_2917_MONOMER | -
L-Homoserine:NAD+ oxidoreductase | H(+) + NADH(2-) + L-aspartate 4-semialdehyde <-> L-homoserine zwitterion + NAD(+) | intracellular | 1.1.1.3 | HRM2_13560 | -
L-homoserine:NADP+ oxidoreductase | H(+) + L-aspartate 4-semialdehyde + NADPH <-> L-homoserine zwitterion + NADP(+) | intracellular | 1.1.1.3 | HRM2_13560 or MetaCyc_GHLR_1356_MONOMER | -
Acetyl-CoA:L-homoserine O-acetyltransferase | CoA + O-acetyl-L-homoserine zwitterion <-> acetyl-CoA(4-) + L-homoserine zwitterion | intracellular | 2.3.1.31 | HRM2_46520 or MetaCyc_GHLR_4649_MONOMER | -
acetyl-CoA:L-serine O-acetyltransferase | CoA + O-acetyl-L-serine zwitterion <-> acetyl-CoA(4-) + L-serine | intracellular | 2.3.1.30 | HRM2_06900 or HRM2_25340 or MetaCyc_GHLR_690_MONOMER or MetaCyc_GHLR_2533_MONOMER | -
(R)-2-hydroxyacid:NAD+ oxidoreductase | H(+) + NADH(2-) + 3-sulfonatopyruvate(2-) <-> (R)-3-sulfolactate + NAD(+) | intracellular | 1.1.1.-, 1.1.1.272, 1.1.1.337 | - | -
5-Methylthio-5-deoxy-D-ribose-1-phosphate ketol-isomerase | S-methyl-5-thio-alpha-D-ribose 1-phosphate(2-) <-> S-methyl-5-thio-D-ribulose 1-phosphate(2-) | intracellular | 5.3.1.23 | HRM2_05180 or MetaCyc_GHLR_518_MONOMER | -
S-methyl-5'-thioadenosine:phosphate S-methyl-5-thio-alpha-D-ribosyl-transferase | adenine + S-methyl-5-thio-alpha-D-ribose 1-phosphate(2-) <-> 5'-S-methyl-5'-thioadenosine + phosphate | intracellular | 2.4.2.28 | HRM2_05190 or MetaCyc_GHLR_2703_MONOMER or MetaCyc_GHLR_519_MONOMER | -
Methylthioadenosine methylthioribohydrolase | adenine + 5-S-methyl-5-thio-alpha-D-ribofuranose <-> 5'-S-methyl-5'-thioadenosine + H2O | intracellular | 3.2.2.16, 3.2.2.9 | HRM2_27040 or MetaCyc_GHLR_2703_MONOMER | -
S-adenosylmethioninamine:putrescine 3-aminopropyltransferase | H(+) + spermidine(3+) + 5'-S-methyl-5'-thioadenosine <-> putrescine + S-adenosylmethioninaminium | intracellular | 2.5.1.16 | HRM2_06250 or HRM2_30270 or MetaCyc_GHLR_625_MONOMER or MetaCyc_GHLR_853_MONOMER or MetaCyc_GHLR_3025_MONOMER | -
S-adenosyl-L-methionine carboxy-lyase [(5-deoxy-5-adenosyl)(3-aminopropyl)methylsulfonium-forming] | H(+) + S-adenosyl-L-methionine <-> CO(2) + S-adenosylmethioninaminium | intracellular | 4.1.1.50 | HRM2_06260 or MetaCyc_GHLR_626_MONOMER | -
S-adenosylmethioninamine:spermidine 3-aminopropyltransferase | H(+) + 5'-S-methyl-5'-thioadenosine + spermine(4+) <-> spermidine(3+) + S-adenosylmethioninaminium | intracellular | 2.5.1.16, 2.5.1.22 | HRM2_06250 or HRM2_30270 | -
L-cystathionine L-homocysteine-lyase (deaminating; pyruvate-forming) | H2O + L-cystathionine dizwitterion <-> homocysteine zwitterion + NH4(+) + pyruvate | intracellular | 4.4.1.8 | HRM2_29120 | -
5-Methyltetrahydrofolate:L-homocysteine S-methyltransferase | L-methionine zwitterion + (6S)-5,6,7,8-tetrahydrofolate <-> homocysteine zwitterion + 5-methyltetrahydrofolate(2-) | intracellular | 2.1.1.13, 2.1.1.14 | HRM2_00520 or HRM2_07460 or HRM2_43970 or HRM2_34760 or MetaCyc_GHLR_123_MONOMER or MetaCyc_GHLR_1420_MONOMER or MetaCyc_GHLR_52_MONOMER or MetaCyc_GHLR_735_MONOMER or MetaCyc_GHLR_746_MONOMER or MetaCyc_GHLR_1664_MONOMER or MetaCyc_GHLR_4601_MONOMER | -
5-Methyltetrahydropteroyltri-L-glutamate:L-homocysteine S-methyltransferase | homocysteine zwitterion + 5-methyltetrahydropteroyltri-L-glutamate(4-) <-> tetrahydropteroyltri-L-glutamate(4-) + L-methionine zwitterion | intracellular | 2.1.1.14 | HRM2_34760 or HRM2_00520 or HRM2_07460 or HRM2_43970 or MetaCyc_GHLR_123_MONOMER or MetaCyc_GHLR_3474_MONOMER | -
ATP:L-methionine S-adenosyltransferase | H2O + ATP + L-methionine zwitterion <-> diphosphate(3-) + S-adenosyl-L-methionine + phosphate | intracellular | 2.5.1.6 | HRM2_23250 or MetaCyc_GHLR_2324_MONOMER | -
S-Adenosyl-L-methionine:L-homocysteine S-methyltransferase | H(+) + S-adenosyl-L-homocysteine + L-methionine zwitterion <-> homocysteine zwitterion + S-adenosyl-L-methionine | intracellular | 2.1.1.-, 2.1.1.10 | HRM2_00520 or HRM2_07460 or HRM2_34760 or HRM2_43970 or MetaCyc_GHLR_4385_MONOMER | -
S-Adenosyl-L-homocysteine hydrolase | S-adenosyl-L-homocysteine + H2O <-> homocysteine zwitterion + adenosine | intracellular | 3.3.1.1 | HRM2_23240 or MetaCyc_GHLR_2323_MONOMER | -
Trimethylaminoacetate:L-homosysteine S-methyltransferase | homocysteine zwitterion + betaine <-> N,N-dimethylglycine zwitterion + L-methionine zwitterion | intracellular | 2.1.1.5 | HRM2_00520 or HRM2_07460 or HRM2_34760 or HRM2_43970 | -
L-methionine methanethiol-lyase (deaminating;2-oxobutanoate-forming) | H2O + L-methionine zwitterion <-> NH4(+) + 2-oxobutanoate + methanethiol | intracellular | 4.4.1.11 | HRM2_06160 or MetaCyc_GHLR_616_MONOMER | -
L-Cystine L-Cysteine-lyase (deaminating) | H2O + L-cystine zwitterion <-> NH4(+) + pyruvate + 3-disulfanyl-L-alanine zwitterion | intracellular | 4.4.1.1, 4.4.1.8 | HRM2_29120 | -
D-cysteine sulfide-lyase (deaminating; pyruvate-forming) | H2O + D-cysteine zwitterion <-> H(+) + NH4(+) + pyruvate + hydrogen sulfide | intracellular | 4.4.1.15 | HRM2_15340 or HRM2_15620 or MetaCyc_GHLR_1562_MONOMER | -
O3-acetyl-L-serine:hydrogen-sulfide 2-amino-2-carboxyethyltransferase | acetate + L-cysteine zwitterion <-> O-acetyl-L-serine zwitterion + hydrogen sulfide | intracellular | 2.5.1.47, 2.5.1.49, 2.5.1.65, 4.2.99.8 | HRM2_06910 or MetaCyc_GHLR_691_MONOMER or MetaCyc_GHLR_2009_MONOMER | -
O3-Acetyl-L-serine acetate-lyase (adding hydrogen sulfide) | H(+) + S-sulfo-L-cysteine + acetate <-> trioxidosulfanidosulfate(1-) + O-acetyl-L-serine zwitterion | intracellular | 2.5.1.47, 2.5.1.48 | MetaCyc_GHLR_691_MONOMER or MetaCyc_GHLR_2009_MONOMER | -
3-Mercaptopyruvate:cyanide sulfurtransferase | pyruvate + trioxidosulfanidosulfate(1-) <-> 3-mercaptopyruvate + HSO(3)(-) | intracellular | 2.8.1.2 | HRM2_12810 or HRM2_13850 or HRM2_13890 | -
L-cysteine:2-oxoglutarate aminotransferase | 2-oxoglutarate + L-cysteine zwitterion <-> 3-mercaptopyruvate + glutamate(1-) | intracellular | 2.6.1.1 | HRM2_31380 | -
L-Cysteine:2-oxoglutarate aminotransferase | 2-oxoglutarate + L-cysteine zwitterion <-> 3-mercaptopyruvate + L-glutamate | intracellular | 2.6.1.1, 2.6.1.3 | HRM2_31380 | -
L-cysteate:2-oxoglutarate aminotransferase | 2-oxoglutarate + L-cysteate(1-) <-> 3-sulfonatopyruvate(2-) + L-glutamate | intracellular | 2.6.1.1 | HRM2_31380 or MetaCyc_GHLR_3136_MONOMER or MetaCyc_GHLR_268_MONOMER or MetaCyc_GHLR_813_MONOMER or MetaCyc_GHLR_1080_MONOMER or MetaCyc_GHLR_1392_MONOMER or MetaCyc_GHLR_3887_MONOMER or MetaCyc_GHLR_4284_MONOMER | -
3-sulfino-L-alanine:2-oxoglutarate aminotransferase | 2-oxoglutarate + 3-sulfino-L-alanine <-> 3-sulfinyl-pyruvate + L-glutamate | intracellular | 2.6.1.-, 2.6.1.1 | HRM2_31380 | -
L-Cysteine hydrogen-sulfide-lyase (deaminating; pyruvate-forming) | H2O + L-cysteine zwitterion <-> H(+) + NH4(+) + pyruvate + hydrogen sulfide | intracellular | 4.1.99.1, 4.4.1.1, 4.4.1.8 | HRM2_29120 | -
O-acetyl-L-homoserine:hydrogen sulfide S-(3-amino-3-carboxypropyl)transferase | O-acetyl-L-homoserine zwitterion + hydrogen sulfide <-> homocysteine zwitterion + acetate | intracellular | 2.5.1.49, 4.2.99.10, 4.2.99.8 | MetaCyc_GHLR_123_MONOMER | -
S-(5-deoxy-D-ribos-5-yl)-L-homocysteine homocysteine-lyase [(4S)-4,5-dihydroxypentan-2,3-dione-forming] | homocysteine zwitterion + (S)-4,5-dihydroxypentane-2,3-dione <-> S-(5-deoxy-D-ribos-5-yl)-L-homocysteine zwitterion | intracellular | 4.4.1.21 | - | -
S-Adenosyl-L-homocysteine homocysteinylribohydrolase | adenine + S-(5-deoxy-D-ribos-5-yl)-L-homocysteine zwitterion <-> S-adenosyl-L-homocysteine + H2O | intracellular | 3.2.2.9 | HRM2_27040 | -

Genes: HRM2_35870, HRM2_45800, MetaCyc_GHLR_3585_MONOMER, MetaCyc_GHLR_4577_MONOMER, HRM2_29180, MetaCyc_GHLR_2917_MONOMER, HRM2_13560, MetaCyc_GHLR_1356_MONOMER, HRM2_05180, MetaCyc_GHLR_518_MONOMER, HRM2_05190, MetaCyc_GHLR_2703_MONOMER, MetaCyc_GHLR_519_MONOMER, HRM2_27040, HRM2_06250, HRM2_30270, MetaCyc_GHLR_625_MONOMER, MetaCyc_GHLR_853_MONOMER, MetaCyc_GHLR_3025_MONOMER, HRM2_06260, MetaCyc_GHLR_626_MONOMER, HRM2_00520, HRM2_07460, HRM2_43970, HRM2_34760, MetaCyc_GHLR_123_MONOMER, MetaCyc_GHLR_1420_MONOMER, MetaCyc_GHLR_52_MONOMER, MetaCyc_GHLR_735_MONOMER, MetaCyc_GHLR_746_MONOMER, MetaCyc_GHLR_1664_MONOMER, MetaCyc_GHLR_4601_MONOMER, HRM2_29120, MetaCyc_GHLR_3474_MONOMER, HRM2_23250, MetaCyc_GHLR_2324_MONOMER, HRM2_23240, MetaCyc_GHLR_2323_MONOMER, HRM2_06160, MetaCyc_GHLR_616_MONOMER, HRM2_06910, MetaCyc_GHLR_691_MONOMER, MetaCyc_GHLR_2009_MONOMER, HRM2_06900, HRM2_25340, MetaCyc_GHLR_690_MONOMER, MetaCyc_GHLR_2533_MONOMER, HRM2_31380, MetaCyc_GHLR_3136_MONOMER, MetaCyc_GHLR_268_MONOMER, MetaCyc_GHLR_813_MONOMER, MetaCyc_GHLR_1080_MONOMER, MetaCyc_GHLR_1392_MONOMER, MetaCyc_GHLR_3887_MONOMER, MetaCyc_GHLR_4284_MONOMER, HRM2_15340, HRM2_15620, MetaCyc_GHLR_1562_MONOMER, HRM2_12810, HRM2_13850, HRM2_13890, HRM2_46520, MetaCyc_GHLR_4649_MONOMER, MetaCyc_GHLR_4385_MONOMER

Subsystem: Cysteine and methionine metabolism